glutaminyl-tRNAgln biosynthesis via transamidation in Brevundimonas naejangsanensis
Subsystem of Brevundimonas-naejangsanensis (paromita98/RECONSTRUCTION-OF-GENOME-SCALE-METABOLIC-MODEL), a genome-scale metabolic model of Brevundimonas naejangsanensis. It holds 3 reactions and 3 genes.

reaction | equation | compartment | EC | gene rule | PMID
rxn00189_c0: L-Glutamine amidohydrolase | H2O + L-Glutamine → NH3 + L-Glutamate | cytosol | 3.5.1.38, 3.5.1.2 | NZ_CP032707_1_1835118_1834471 | -
rxn06937_c0: L-Glutamate:tRNA(Glu) ligase (AMP-forming) | ATP + L-Glutamate + tRNA-Glu → PPi + H+ + AMP + L-Glutamyl-tRNA-Glu | cytosol | 6.1.1.17 | NZ_CP032707_1_2711141_2709813 or NZ_CP032707_1_2913011_2914399 | -
rxn01153_c0: D-Glutamine amidohydrolase | H2O + D-Glutamine → NH3 + D-Glutamate | cytosol | 3.5.1.38, 3.5.1.2 | NZ_CP032707_1_1835118_1834471 | -

Genes: NZ_CP032707_1_1835118_1834471, NZ_CP032707_1_2711141_2709813, NZ_CP032707_1_2913011_2914399